L-serine biosynthesis II;formaldehyde assimilation I (serine pathway) in an organism that the file does not name
Subsystem of test_dfba_model (Halo-GEM), a genome-scale metabolic model of an organism that the file does not name. It holds 4 reactions and 1 gene.

1. hydroxypyruvate reductase;hydroxypyruvate oxidoreductase;hydroxypyruvate reductase Me (No1), EC 1.1.1.29
   (R)-Glycerate + NAD+ + 4.61055e-06 prot_TD01GL001884 → NADH + Hydroxypyruvate + H+  (cytosol)
   Genes: TD01GL001884

2. hydroxypyruvate reductase;hydroxypyruvate oxidoreductase;hydroxypyruvate reductase Me (reversible) (No1), EC 1.1.1.29
   NADH + Hydroxypyruvate + H+ + 0.000343393 prot_TD01GL001884 → (R)-Glycerate + NAD+  (cytosol)
   Genes: TD01GL001884

3. hydroxypyruvate reductase;hydroxypyruvate oxidoreductase;hydroxypyruvate reductase Me (No1), EC 1.1.1.-
   (R)-Glycerate + NADP+ + 5.99265e-05 prot_TD01GL001884 → NADPH + Hydroxypyruvate + H+  (cytosol)
   Genes: TD01GL001884

4. hydroxypyruvate reductase;hydroxypyruvate oxidoreductase;hydroxypyruvate reductase Me (reversible) (No1), EC 1.1.1.-
   NADPH + Hydroxypyruvate + H+ + 6.04961e-06 prot_TD01GL001884 → (R)-Glycerate + NADP+  (cytosol)
   Genes: TD01GL001884